# Cardiolipin Biosynthesis CL(11:0/13:0/i-19:0/i-24:0) (SMP0608584)

Organism: Rattus norvegicus
Category: Metabolite Pathway / Metabolic
Propagated by homology from SMP0183904

## Summary
Cardiolipin (CL) is an important component of the inner mitochondrial membrane where it constitutes about 20% of the total lipid composition. It is essential for the optimal function of numerous enzymes that are involved in mitochondrial energy metabolism (Wikipedia). Cardiolipin biosynthesis occurs mainly in the mitochondria, but there also exists an alternative synthesis route for CDP-diacylglycerol that takes place in the endoplasmic reticulum. This second route may supplement this pathway. All membrane-localized enzymes are coloured dark green in the image. First, dihydroxyacetone phosphate (or glycerone phosphate) from glycolysis is used by the cytosolic enzyme glycerol-3-phosphate dehydrogenase [NAD(+)] to synthesize sn-glycerol 3-phosphate. Second, the mitochondrial outer membrane enzyme glycerol-3-phosphate acyltransferase esterifies an acyl-group to the sn-1 position of sn-glycerol 3-phosphate to form 1-acyl-sn-glycerol 3-phosphate (lysophosphatidic acid or LPA). Third, the enzyme 1-acyl-sn-glycerol-3-phosphate acyltransferase converts LPA into phosphatidic acid (PA or 1,2-diacyl-sn-glycerol 3-phosphate) by esterifying an acyl-group to the sn-2 position of the glycerol backbone. PA is then transferred to the inner mitochondrial membrane to continue cardiolipin synthesis. Fourth, magnesium-dependent phosphatidate cytidylyltransferase catalyzes the conversion of PA into CDP-diacylglycerol. Fifth, CDP-diacylglycerol--glycerol-3-phosphate 3-phosphatidyltransferase synthesizes phosphatidylglycerophosphate (PGP). Sixth, phosphatidylglycerophosphatase and protein-tyrosine phosphatase dephosphorylates PGP to form phosphatidylglycerol (PG). Last, cardiolipin synthase catalyzes the synthesis of cardiolipin by transferring a phosphatidyl group from a second CDP-diacylglycerol to PG. It requires a divalent metal cation cofactor.

## References
PMID 15057822, PMID 22673903, PMID 15489334, PMID 15632090